Pyrimidine metabolism in Bifidobacteriaceae bacterium NR002
Subsystem of 2676754.3 (emmamglass/bacterialvaginosis_interactions), a genome-scale metabolic model of Bifidobacteriaceae bacterium NR002. It holds 32 reactions and 35 genes.
The model file names no subsystems; reactions are grouped by the subsystem or pathway that their identifiers have in BiGG, VMH, KEGG or MetaCyc, so a group may be only a fragment of its pathway.
Gene identifiers with a prefix, such as gva:HMPREF0424_0917, appear to be sequence matches in KEGG and can belong to other species.

reaction | equation | compartment | EC | gene rule | PMID
CARBPSYN-RXN | H2O + 2 ATP + L-Glutamine + H2CO3 => Carbamoylphosphate + 2 ADP + Phosphate + L-Glutamate + 2 H+ | cytosol | 6.3.5.5 | gva:HMPREF0424_0917 or gva:HMPREF0424_0918 or haxi:HAALTHF_04080n | -
ASPCARBTRANS-RXN | L-Aspartate + Carbamoylphosphate => Phosphate + H+ + N-Carbamoyl-L-aspartate | cytosol | 2.1.3.2 | gva:HMPREF0424_0927 | -
Dihydroorotase | H+ + N-Carbamoyl-L-aspartate <=> H2O + S-Dihydroorotate | cytosol | 3.5.2.3 | gva:HMPREF0424_0926 | -
(S)-Dihydroorotate:Nad+ Oxidoreductase | NAD + S-Dihydroorotate <=> Orotate + NADH + H+ | cytosol | 1.3.1.14, 1.3.3.2 | tsu:Tresu_2513 or gva:HMPREF0424_0923 | -
OPRT | Orotidylic acid + PPi + H+ <=> PRPP + Orotate | cytosol | 2.4.2.10 | gva:HMPREF0424_0921 or bang:BBAG_0084 | -
UMP diphosphorylase | Uracil + PRPP => PPi + H+ + UMP | cytosol | 2.4.2.9 | gva:HMPREF0424_0079 | -
Ump Kinase | UMP + ATP + H+ <=> ADP + UDP | cytosol | 2.7.4.14, 2.7.4.22, 2.7.4.4 | oek:FFI11_013145 or gvg:HMPREF0421_20809 | -
Rxnqt-4150 | H2O + UMP => Uridine + Phosphate | cytosol | 3.1.3.5 | bih:BIP78_1623 | -
(S)-dihydroorotate:quinone oxidoreductase | Chinone + S-Dihydroorotate <=> Quinol + Orotate | cytosol | 1.3.5.2 | gva:HMPREF0424_0305 | -
Cytidylate Kinase | CMP + ATP + H+ <=> ADP + CDP | cytosol | 2.7.4.14, 2.7.4.25 | oek:FFI11_013145 | -
2'-Deoxycytidine diphosphate:oxidized-thioredoxin 2'-oxidoreductase | CDP + trdrd <=> dCDP + H2O + trdox | cytosol | 1.17.4.1 | jpo:G7058_09485 or gvg:HMPREF0421_21333 or naa:Nps_03390 or gvh:HMPREF9231_0189 | -
Cytidylate Kinase | dCMP + ATP + H+ <=> ADP + dCDP | cytosol | 2.7.4.14, 2.7.4.25 | oek:FFI11_013145 | -
2'-Deoxyuridine 5'-diphosphate:oxidized-thioredoxin | UDP + trdrd <=> dUDP + H2O + trdox | cytosol | 1.17.4.1 | jpo:G7058_09485 or gvg:HMPREF0421_21333 or naa:Nps_03390 or gvh:HMPREF9231_0189 | -
ATP:dUMP phosphotransferase | ATP + H+ + dUMP <=> ADP + dUDP | cytosol | 2.7.4.4, 2.7.4.9 | gva:HMPREF0424_1272 | -
Atp:Dudp Phosphotransferase | ATP + dUDP <=> ADP + dUTP | cytosol | 2.7.4.6 | - | -
Dutp Pyrophosphatase | dUTP + H2O => PPi + 2 H+ + dUMP | cytosol | 3.6.1.19, 3.6.1.23 | cst:CLOST_0588 or gva:HMPREF0424_0340 or gva:HMPREF0424_0703 | -
5'-Nucleotidase (Dump) | dUMP + H2O => Deoxyuridine + Phosphate | cytosol | 3.1.3.5 | bih:BIP78_1623 | -
5,10-Methylenetetrahydrofolate:dUMP C-methyltransferase | 5-10-Methylenetetrahydrofolate + dUMP => dTMP + Dihydrofolate | cytosol | 2.1.1.45 | gva:HMPREF0424_0404 | -
5'-nucleotidase (dTMP) | dTMP + H2O => Thymidine + Phosphate | cytosol | 3.1.3.35, 3.1.3.5 | bih:BIP78_1623 | -
Thymidylate Kinase | ATP + H+ + dTMP <=> dTDP + ADP | cytosol | 2.7.4.12, 2.7.4.13, 2.7.4.9 | gva:HMPREF0424_1272 | -
Atp:Dtdp Phosphotransferase | ATP + dTDP <=> TTP + ADP | cytosol | 2.7.4.6 | - | -
Dctp Deaminase | dCTP + H2O + H+ <=> NH3 + dUTP | cytosol | 3.5.4.13 | gva:HMPREF0424_1348 | -
Thioredoxin Reductase (Nadph) | NADPH + H+ + trdox <=> NADP + trdrd | cytosol | 1.6.4.5, 1.8.1.9 | lbm:DS830_04655 or myv:G155_14230 or gva:HMPREF0424_0054 or ffa:FFWV33_10370 | -
5'-Nucleotidase (Dcmp) | H2O + dCMP => Deoxycytidine + Phosphate | cytosol | 3.1.3.-, 3.1.3.5 | bih:BIP78_1623 | -
Cytidine-5'-Monophosphate Phosphohydrolase | H2O + CMP => Cytidine + Phosphate | cytosol | 3.1.3.5, 3.1.3.91 | bih:BIP78_1623 | -
P1,P4-Bis(5'-Uridyl)-Tetraphosphate Uridylohydrolase | UppppU + H2O => UTP + H+ + UMP | cytosol | 3.6.1.17 | pas:Pars_2202 or tth:TT_C1859 | -
CTP aminohydrolase | CTP + H2O + H+ <=> NH3 + UTP | cytosol | 3.5.4.13 | gva:HMPREF0424_1348 | -
CTP synthase | H2O + ATP + L-Glutamine + UTP => ADP + Phosphate + L-Glutamate + CTP + 2 H+ | cytosol | 6.3.4.2 | gva:HMPREF0424_0382 | -
Utp:Ammonia Ligase (Adp-Forming) | ATP + NH3 + UTP => ADP + Phosphate + CTP + 2 H+ | cytosol | 6.3.4.2 | gva:HMPREF0424_0382 | -
ODCase | H+ + Orotidylic acid => CO2 + UMP | cytosol | 4.1.1.23 | gva:HMPREF0424_0925 or gva:HMPREF0424_0916 | -
Cytidine-5'-Monophosphate Phosphoribohydrolase | H2O + CMP <=> Cytosine + alpha-D-Ribose 5-phosphate | cytosol | 3.2.2.10 | xpo:XPG1_2741 | -
ATP:pseudouridine 5'-phosphotransferase | Pseudouridine + ATP <=> Pseudouridine 5'-phosphate + ADP + H+ | cytosol | 2.7.1.83 | gva:HMPREF0424_0317 | -

Genes: gva:HMPREF0424_0926, tsu:Tresu_2513, gva:HMPREF0424_0923, jpo:G7058_09485, gvg:HMPREF0421_21333, naa:Nps_03390, gvh:HMPREF9231_0189, gva:HMPREF0424_0917, gva:HMPREF0424_0918, haxi:HAALTHF_04080n, oek:FFI11_013145, gvg:HMPREF0421_20809, bih:BIP78_1623, cst:CLOST_0588, gva:HMPREF0424_0340, gva:HMPREF0424_0703, lbm:DS830_04655, myv:G155_14230, gva:HMPREF0424_0054, ffa:FFWV33_10370, gva:HMPREF0424_1348, gva:HMPREF0424_0382, pas:Pars_2202, tth:TT_C1859, gva:HMPREF0424_1272, gva:HMPREF0424_0921, bang:BBAG_0084, gva:HMPREF0424_0404, gva:HMPREF0424_0079, gva:HMPREF0424_0925, gva:HMPREF0424_0916, gva:HMPREF0424_0305, xpo:XPG1_2741, gva:HMPREF0424_0927, gva:HMPREF0424_0317